One subsystem of AGORA 1.03 Bacillus endophyticus 2102, a genome-scale metabolic model of Bacillus endophyticus 2102: 13 reactions and 28 genes.

1. 3-deoxy-D-arabino-heptulosonate 7-phosphate synthetase, EC 2.5.1.54
   D-Erythrose 4-phosphate + H2O + Phosphoenolpyruvate → 2-Dehydro-3-deoxy-D-arabino-heptonate 7-phosphate + phosphate  (cytosol)
   Genes: g.25385.CDS.1708 and unknown genes

2. 3-dehydroquinate synthase, EC 4.2.3.4
   2-Dehydro-3-deoxy-D-arabino-heptonate 7-phosphate → 3-Dehydroquinate + phosphate  (cytosol)
   Genes: g.25385.CDS.1442

3. 3-dehydroquinate dehydratase, irreversible, EC 4.2.1.10
   3-Dehydroquinate → 3-Dehydroshikimate + H2O  (cytosol)
   Genes: g.25385.CDS.2147 or g.25385.CDS.939 or g.25385.CDS.1284

4. shikimate dehydrogenase, EC 1.1.1.25, 1.1.1.282
   3-Dehydroshikimate + H+ + NADPH ⇌ NADP+ + Shikimate  (cytosol)
   Genes: g.25385.CDS.108 or g.25385.CDS.2236

5. shikimate kinase, EC 2.7.1.71
   ATP + Shikimate → ADP + H+ + Shikimate 5-phosphate  (cytosol)
   Genes: 1196029.3.peg.3273

6. 3-phosphoshikimate 1-carboxyvinyltransferase, EC 2.5.1.19
   Phosphoenolpyruvate + Shikimate 5-phosphate ⇌ 5-O-(1-Carboxyvinyl)-3-phosphoshikimate + phosphate  (cytosol)
   Genes: 1196029.3.peg.1212

7. chorismate synthase, EC 4.2.3.5
   5-O-(1-Carboxyvinyl)-3-phosphoshikimate → chorismate + phosphate  (cytosol)
   Genes: 1196029.3.peg.1202

8. chorismate mutase, EC 5.4.99.5
   chorismate → Prephenate  (cytosol)
   Genes: 1196029.3.peg.1783

9. L-arogenate:2-oxoglutarate aminotransferase
   L-Arogenate + Oxaloacetate ⇌ L-aspartate(1-) + Prephenate  (cytosol)
   Genes: 1196029.3.peg.1210 or 1196029.3.peg.2047 or 1196029.3.peg.2100 or 1196029.3.peg.2291 or 1196029.3.peg.253 or 1196029.3.peg.2553 or 1196029.3.peg.3007 or 1196029.3.peg.3700 or 1196029.3.peg.3788 or 1196029.3.peg.3873 or 1196029.3.peg.4164 or 1196029.3.peg.4599 or 1196029.3.peg.4851 or 1196029.3.peg.5103

10. prephenate dehydratase, EC 4.2.1.51, 4.2.1.91
   H+ + Prephenate → CO2 + H2O + keto-phenylpyruvate  (cytosol)
   Genes: 1196029.3.peg.857

11. Phenylalanine Transaminase, EC 2.6.1.1, 2.6.1.5, 2.6.1.57
   2-Oxoglutarate + L-phenylalanine ⇌ L-glutamate(1-) + keto-phenylpyruvate  (cytosol)
   Genes: 1196029.3.peg.1210

12. 4-hydroxy-2-oxopentanoate aldolase, EC 4.1.2, 4.1.2.n4, 4.1.3.39
   4-Hydroxy-2-oxopentanoate → acetaldehyde + pyruvate  (cytosol)
   Genes: g.25385.CDS.859 or g.25385.CDS.859

13. Phenylacetaldehyde:NAD+ Oxidoreductase Phenylalanine Metabolism Styrene Degradation
   H2O + NAD+ + phenylacetaldehyde → 2 H+ + NADH + phenylacetate  (cytosol)
   Genes: g.25385.CDS.3576

Genes: 1196029.3.peg.1783, 1196029.3.peg.1202, g.25385.CDS.1708, g.25385.CDS.1442, g.25385.CDS.2147, g.25385.CDS.939, g.25385.CDS.1284, g.25385.CDS.859, 1196029.3.peg.1210, 1196029.3.peg.2047, 1196029.3.peg.2100, 1196029.3.peg.2291, 1196029.3.peg.253, 1196029.3.peg.2553, 1196029.3.peg.3007, 1196029.3.peg.3700, 1196029.3.peg.3788, 1196029.3.peg.3873, 1196029.3.peg.4164, 1196029.3.peg.4599, 1196029.3.peg.4851, 1196029.3.peg.5103, 1196029.3.peg.857, 1196029.3.peg.1212, g.25385.CDS.108, g.25385.CDS.2236, 1196029.3.peg.3273, g.25385.CDS.3576

Subsystem: Phenylalanine metabolism